A KEGG organism pathway
Organism: Alkalicella caledoniensis (Prokaryotes > Bacteria > Clostridia > Alkalicella)
Projected from a reference pathway through KEGG orthologs, so not all of it need apply to this organism.

[Reactions]
- 1-Hydroxymethylnaphthalene => 1-Naphthaldehyde. 1-Hydroxymethylnaphthalene + NAD+ <=> 1-Naphthaldehyde + NADH + H+ (R06917, EC 1.1.1.1). Catalysed by S-(hydroxymethyl)glutathione dehydrogenase / alcohol dehydrogenase: HYG86_03720; alcohol dehydrogenase: HYG86_11145.
- (2-Naphthyl)methanol => 2-Naphthaldehyde. (2-Naphthyl)methanol + NAD+ <=> 2-Naphthaldehyde + NADH + H+ (R06927, EC 1.1.1.1). Catalysed by S-(hydroxymethyl)glutathione dehydrogenase / alcohol dehydrogenase: HYG86_03720; alcohol dehydrogenase: HYG86_11145.

The pathway described above: Degradation of aromatic compounds - Alkalicella caledoniensis
KEGG pathway acae01220
Class: Pathway map
